Pathway: Biosynthesis of nucleotide sugars - Akanthomyces muscarius
KEGG pathway amus01250
Organism: Akanthomyces muscarius (Eukaryotes > Fungi > Ascomycetes > Sordariomycetes)
Derived from the reference map by orthology, which does not show that the pathway is active here.
Class: Pathway map

## UDP-GlcNAc biosynthesis, eukaryotes, Fru-6P => UDP-GlcNAc (module M00892, complete in this genome)
Step 1: D-Fructose 6-phosphate => D-Glucosamine 6-phosphate. L-Glutamine + D-Fructose 6-phosphate <=> L-Glutamate + D-Glucosamine 6-phosphate (R00768, EC 2.6.1.16). Catalysed by glutamine---fructose-6-phosphate transaminase (isomerizing): LMH87_011507.
Step 2: D-Glucosamine 6-phosphate => N-Acetyl-D-glucosamine 6-phosphate. Acetyl-CoA + D-Glucosamine 6-phosphate <=> CoA + N-Acetyl-D-glucosamine 6-phosphate (R02058, EC 2.3.1.4). Catalysed by glucosamine-phosphate N-acetyltransferase: LMH87_001781, LMH87_005730.
Step 3: N-Acetyl-D-glucosamine 6-phosphate <=> N-Acetyl-alpha-D-glucosamine 1-phosphate (R08193, EC 5.4.2.3). Catalysed by phosphoacetylglucosamine mutase: LMH87_007214.
Step 4: N-Acetyl-alpha-D-glucosamine 1-phosphate => UDP-N-acetyl-alpha-D-glucosamine. UTP + N-Acetyl-alpha-D-glucosamine 1-phosphate <=> Diphosphate + UDP-N-acetyl-alpha-D-glucosamine (R00416, EC 2.7.7.23). Catalysed by UDP-N-acetylglucosamine/UDP-N-acetylgalactosamine diphosphorylase: LMH87_006104.

## UDP-Glc biosynthesis, Glc => UDP-Glc (module M00549, complete in this genome)
Step 1: alpha-D-Glucose => alpha-D-Glucose 6-phosphate. ATP + alpha-D-Glucose <=> ADP + alpha-D-Glucose 6-phosphate (R01786, EC 2.7.1.1). Catalysed by hexokinase: LMH87_001363, LMH87_002294, LMH87_005151, LMH87_009112.
Step 2: alpha-D-Glucose 6-phosphate => D-Glucose 1-phosphate. D-Glucose 1-phosphate <=> alpha-D-Glucose 6-phosphate (R00959, EC 5.4.2.2). Catalysed by phosphoglucomutase: LMH87_003935.
Step 3: D-Glucose 1-phosphate => UDP-glucose. UTP + D-Glucose 1-phosphate <=> Diphosphate + UDP-glucose (R00289, EC 2.7.7.9). Catalysed by UTP--glucose-1-phosphate uridylyltransferase: LMH87_005113.

## GDP-Man biosynthesis, Man => GDP-Man (module M01015, complete in this genome)
Step 1: D-Mannose => D-Mannose 6-phosphate. ATP + D-Mannose <=> ADP + D-Mannose 6-phosphate (R01326, EC 2.7.1.1). Catalysed by hexokinase: LMH87_001363, LMH87_002294, LMH87_005151, LMH87_009112.
Step 2: D-Mannose 6-phosphate <=> D-Mannose 1-phosphate (R01818, EC 5.4.2.8). Catalysed by phosphomannomutase: LMH87_004106, LMH87_007385.
Step 3: D-Mannose 1-phosphate => GDP-mannose. GTP + D-Mannose 1-phosphate <=> Diphosphate + GDP-mannose (R00885, EC 2.7.7.13). Catalysed by mannose-1-phosphate guanylyltransferase: LMH87_009978.

## UDP-Gal biosynthesis, Gal => UDP-Gal (module M00554, complete in this genome)
Step 1: alpha-D-Galactose => alpha-D-Galactose 1-phosphate. ATP + alpha-D-Galactose <=> ADP + alpha-D-Galactose 1-phosphate (R01092, EC 2.7.1.6). Catalysed by galactokinase: LMH87_001094.
Step 2: alpha-D-Galactose 1-phosphate => UDP-alpha-D-galactose. UDP-glucose + alpha-D-Galactose 1-phosphate <=> D-Glucose 1-phosphate + UDP-alpha-D-galactose (R00955, EC 2.7.7.12). Catalysed by UDPglucose--hexose-1-phosphate uridylyltransferase: LMH87_010013.

## UDP-Galf biosynthesis, UDP-Glc => UDP-Galf (module M01004, complete in this genome)
Step 1: UDP-glucose <=> UDP-alpha-D-galactose (R00291, EC 5.1.3.2). Catalysed by UDP-glucose 4-epimerase: LMH87_009994.
Step 2: UDP-alpha-D-galactose <=> UDP-alpha-D-galactofuranose (R00505, EC 5.4.99.9). Catalysed by UDP-galactopyranose mutase: LMH87_000509.

## Further reactions
D-Fructose 6-phosphate <=> D-Mannose 6-phosphate. D-Mannose 6-phosphate <=> D-Fructose 6-phosphate (R00772, EC 5.3.1.8). Catalysed by mannose-6-phosphate isomerase: LMH87_000100.
N-Acetyl-alpha-D-galactosamine 1-phosphate => UDP-N-acetyl-D-galactosamine. UTP + N-Acetyl-alpha-D-galactosamine 1-phosphate <=> Diphosphate + UDP-N-acetyl-D-galactosamine (R10183, EC 2.7.7.83). Catalysed by UDP-N-acetylglucosamine/UDP-N-acetylgalactosamine diphosphorylase: LMH87_006104.
UDP-glucose => UDP-glucuronate. UDP-glucose + H2O + 2 NAD+ <=> UDP-glucuronate + 2 NADH + 2 H+ (R00286, EC 1.1.1.22). Catalysed by UDPglucose 6-dehydrogenase: LMH87_003401.
myo-Inositol => D-Glucuronate. myo-Inositol + Oxygen <=> D-Glucuronate + H2O (R01184, EC 1.13.99.1). Catalysed by inositol oxygenase: LMH87_001104.
alpha-D-Glucose 6-phosphate <=> D-Fructose 6-phosphate (R13199, EC 5.3.1.9). Catalysed by glucose-6-phosphate isomerase: LMH87_010053.
D-Fructose => D-Fructose 6-phosphate. ATP + D-Fructose <=> ADP + D-Fructose 6-phosphate (R00760, EC 2.7.1.1). Catalysed by hexokinase: LMH87_001363, LMH87_002294, LMH87_005151, LMH87_009112.
D-Glucosamine => D-Glucosamine 6-phosphate. ATP + D-Glucosamine <=> ADP + D-Glucosamine 6-phosphate (R01961, EC 2.7.1.1). Catalysed by hexokinase: LMH87_001363, LMH87_002294, LMH87_005151, LMH87_009112.

## Modules complete in this genome
UDP-Glc biosynthesis, Glc => UDP-Glc (M00549)
UDP-Gal biosynthesis, Gal => UDP-Gal (M00554)
UDP-GlcNAc biosynthesis, eukaryotes, Fru-6P => UDP-GlcNAc (M00892)
UDP-Galf biosynthesis, UDP-Glc => UDP-Galf (M01004)
GDP-Man biosynthesis, Man => GDP-Man (M01015)
GDP-Man biosynthesis, Fru-6P => GDP-Man (M01000)
